Catabacter (bioasp/seed2lp): Citric Acid Cycle
Organism: Christensenella hongkongensis
9 reactions and 8 genes.
The model file names no subsystems; reactions are grouped by the subsystem or pathway that their identifiers have in BiGG, VMH, KEGG or MetaCyc, so a group may be only a fragment of its pathway.

1. Fumarase (FUM), EC 4.2.1.2
   Fumarate + H2O <-> L-Malate  (cytosol)
   Genes: WP_046444946.1

2. Malate dehydrogenase (MDH), EC 1.1.1.37
   L-Malate + NAD+ <-> H+ + NADH + Oxaloacetate  (cytosol)
   Genes: WP_046444355.1

3. Citrate synthase (CS), EC 2.3.3.3
   Acetyl-CoA + H2O + Oxaloacetate -> Citrate + CoA + H+  (cytosol)
   Genes: WP_046442814.1

4. Aconitase (ACONT), EC 4.2.1.3
   Citrate <-> Isocitrate  (cytosol)
   Genes: WP_046444091.1

5. Aconitase (half-reaction B, Isocitrate hydro-lyase) (ACONTb), EC 4.2.1.3
   Cis-Aconitate + H2O <-> Isocitrate  (cytosol)
   Genes: WP_046444091.1

6. Isocitrate dehydrogenase (NADP) (ICDHyr), EC 1.1.1.42
   Isocitrate + NADP+ <-> 2-Oxoglutarate + CO2 + NADPH  (cytosol)
   Genes: WP_046442185.1

7. Aconitase (half-reaction A, Citrate hydro-lyase) (ACONTa), EC 4.2.1.3
   Citrate <-> Cis-Aconitate + H2O  (cytosol)
   Genes: WP_046444091.1

8. Succinate dehydrogenase (SUCD1), EC 1.3.5.1
   FADH2 + Fumarate -> FAD + Succinate  (cytosol)
   Genes: WP_046444890.1

9. Succinyl-CoA synthetase (ADP-forming) (SUCOAS), EC 6.2.1.5
   ATP + CoA + Succinate <-> ADP + Phosphate + Succinyl-CoA  (cytosol)
   Genes: WP_046444544.1 and WP_046444545.1

Genes: WP_046444091.1, WP_046442814.1, WP_046444946.1, WP_046442185.1, WP_046444355.1, WP_046444890.1, WP_046444544.1, WP_046444545.1